Porphyrin and chlorophyll metabolism in an organism or community that the file does not name
Subsystem of Unconfirmed_Organism:___SEED_model (rprops/Ramlibacter--CW), a genome-scale metabolic model of an organism or community that the file does not name. It holds 11 reactions and 10 genes.
The model file names no subsystems; reactions are grouped by the subsystem or pathway that their identifiers have in BiGG, VMH, KEGG or MetaCyc, so a group may be only a fragment of its pathway.

reaction | equation | compartment | EC | gene rule | PMID
rxn06937_c0: L-Glutamate:tRNA(Glu) ligase (AMP-forming) | ATP + L-Glutamate + tRNA-Glu -> PPi + AMP + H+ + L-Glutamyl-tRNA-Glu | cytosol_0 | 6.1.1.17, 6.1.1.24 | Ga0182881_11136 | -
rxn03536_c0: Adenosyl cobinamide kinase | ATP + Adenosyl cobinamide <-> ADP + H+ + Adenosyl cobinamide phosphate | cytosol_0 | 2.7.1.156 | Ga0182881_11083 | -
rxn04413_c0: rxn04413 | GTP + Adenosyl cobinamide <-> GDP + H+ + Adenosyl cobinamide phosphate | cytosol_0 | 2.7.1.156 | Ga0182881_11083 | -
rxn01629_c0: (S)-4-Amino-5-oxopentanoate 4,5-aminomutase | 5-Aminolevulinate <-> L-Glutamate1-semialdehyde | cytosol_0 | 5.4.3.8 | Ga0182881_111157 | -
rxn04052_c0: precorrin-8X methylmutase | 2 H+ + Cobalt-precorrin 8 <-> Cobyrinate | cytosol_0 | 5.4.1.2, 5.4.99.60 | Ga0182881_104952 | -
rxn04704_c0: coproporphyrinogen III S adenosyl L methionine oxidoreductasedecarboxylating | 2 S-Adenosyl-L-methionine + CoproporphyrinogenIII <-> 2 CO2 + 2 L-Methionine + ProtoporphyrinogenIX + 2 5'-Deoxyadenosine | cytosol_0 | 1.3.98.3, 1.3.99.22 | Ga0182881_103844 | -
rxn07586_c0: cobalt precorrin 5A acylhydrolase | H2O + Cobalt-precorrin 5 <-> Acetaldehyde + Cobalt-precorrin 5B | cytosol_0 | 3.7.1.12 | Ga0182881_11056 | -
rxn02056_c0: S-Adenosyl-L-methionine:uroporphyrin-III C-methyltransferase | 2 H+ + Siroheme <-> Sirohydrochlorin + Fe2+ | cytosol_0 | 4.99.1.4 | Ga0182881_101362 or Ga0182881_101356 | -
rxn00224_c0: protoheme ferro lyase protoporphyrin forming | Protoporphyrin + Fe2+ <-> Heme + 2 H+ | cytosol_0 | 4.99.1.1 | Ga0182881_106540 | -
rxn08707_c0: protoheme IX farnesyltransferase | H2O + Heme + Farnesyldiphosphate <-> PPi + H+ + hemeO | cytosol_0 | 2.5.1.- | Ga0182881_110745 | -
rxn03512_c0: Precorrin 8X 11,12-methylmutase | 3 H+ + Precorrin 8 <-> Hydrogenobyrinate | cytosol_0 | 5.4.1.2, 5.4.99.61 | Ga0182881_104952 | -

Genes: Ga0182881_11136, Ga0182881_11083, Ga0182881_111157, Ga0182881_104952, Ga0182881_103844, Ga0182881_110745, Ga0182881_11056, Ga0182881_101362, Ga0182881_101356, Ga0182881_106540